Pathway: Nucleotide metabolism - Propioniciclava coleopterorum
KEGG pathway prv01232
Organism: Propioniciclava coleopterorum (Prokaryotes > Bacteria > Actinomycetota > Propioniciclava)
Projected from a reference pathway through KEGG orthologs, so not all of it need apply to this organism.
Only part of this genome's gene assignments is listed here.
Class: Pathway map

## Deoxyribonucleotide biosynthesis, ADP/GDP/CDP/UDP => dATP/dGTP/dCTP/dUTP (module M00053, complete in this genome)
1) ADP => dADP. dADP + Thioredoxin disulfide + H2O <=> Thioredoxin + ADP (R02017, EC 1.17.4.1). Catalysed by ribonucleoside-diphosphate reductase alpha chain: nrdE (G7070_10425), G7070_15375; ribonucleoside-diphosphate reductase beta chain: nrdF (G7070_10420).
2) dADP <=> dATP. ATP + dADP <=> ADP + dATP (R01137, EC 2.7.4.6). Catalysed by nucleoside-diphosphate kinase: ndk (G7070_01140).
3) New starting compound: GDP => dGDP. dGDP + Thioredoxin disulfide + H2O <=> GDP + Thioredoxin (R02019, EC 1.17.4.1). Catalysed by ribonucleoside-diphosphate reductase alpha chain: nrdE, G7070_15375; ribonucleoside-diphosphate reductase beta chain: nrdF.
4) dGDP <=> dGTP. ATP + dGDP <=> ADP + dGTP (R01857, EC 2.7.4.6). Catalysed by nucleoside-diphosphate kinase: ndk.
5) New starting compound: CDP => dCDP. dCDP + Thioredoxin disulfide + H2O <=> Thioredoxin + CDP (R02024, EC 1.17.4.1). Catalysed by ribonucleoside-diphosphate reductase alpha chain: nrdE, G7070_15375; ribonucleoside-diphosphate reductase beta chain: nrdF.
6) dCDP <=> dCTP. ATP + dCDP <=> ADP + dCTP (R02326, EC 2.7.4.6). Catalysed by nucleoside-diphosphate kinase: ndk.
7) New starting compound: UDP <=> dUDP. dUDP + Thioredoxin disulfide + H2O <=> Thioredoxin + UDP (R02018, EC 1.17.4.1). Catalysed by ribonucleoside-diphosphate reductase alpha chain: nrdE, G7070_15375; ribonucleoside-diphosphate reductase beta chain: nrdF.
8) dUDP <=> dUTP. ATP + dUDP <=> ADP + dUTP (R02331, EC 2.7.4.6). Catalysed by nucleoside-diphosphate kinase: ndk.

## Pyrimidine deoxyribonucleotide biosynthesis, UDP => dTTP (module M00938, complete in this genome)
1) UDP <=> dUDP. Reaction R02018 (nrdE, G7070_15375, nrdF), as in step 7 of module M00053.
2) dUDP <=> dUTP. Reaction R02331 (ndk), as in step 8 of module M00053.
3) dUTP => dUMP. dUTP + H2O <=> dUMP + Diphosphate (R02100, EC 3.6.1.23). Catalysed by dUTP diphosphatase: dut (G7070_15620).
4) dUMP => dTMP. Reaction R02101 or R06613.
5) dTMP => dTDP. ATP + dTMP <=> ADP + dTDP (R02094, EC 2.7.4.9). Catalysed by dTMP kinase: tmk (G7070_05325).
6) dTDP <=> dTTP. ATP + dTDP <=> ADP + dTTP (R02093, EC 2.7.4.6). Catalysed by nucleoside-diphosphate kinase: ndk.

## Pyrimidine ribonucleotide biosynthesis, UMP => UDP/UTP,CDP/CTP (module M00052, partly present)
1) UMP <=> UDP. Reaction R00158.
2) UDP <=> UTP. ATP + UDP <=> ADP + UTP (R00156, EC 2.7.4.6). Catalysed by nucleoside-diphosphate kinase: ndk.
3) UTP => CTP. ATP + UTP + Ammonia <=> ADP + Orthophosphate + CTP (R00571, EC 6.3.4.2). Catalysed by CTP synthase: G7070_17115. Alternatively: ATP + UTP + L-Glutamine + H2O <=> ADP + Orthophosphate + CTP + L-Glutamate (R00573, EC 6.3.4.2). Catalysed by CTP synthase: G7070_17115.
4) CTP <=> CDP. ATP + CDP <=> ADP + CTP (R00570, EC 2.7.4.6). Catalysed by nucleoside-diphosphate kinase: ndk.

## Adenine ribonucleotide degradation, AMP => Urate (module M00958, partly present)
1) AMP => IMP. Reaction R00181.
2) IMP => Inosine. IMP + H2O <=> Inosine + Orthophosphate (R01126, EC 3.1.3.5). Catalysed by 5'-nucleotidase: G7070_13670.
3) From the substrate of step 1: AMP => Adenosine. AMP + H2O <=> Adenosine + Orthophosphate (R00183, EC 3.1.3.5). Catalysed by 5'-nucleotidase: G7070_13670.
4) Adenosine => Inosine. Adenosine + H2O <=> Inosine + Ammonia (R01560, EC 3.5.4.4). Catalysed by adenosine deaminase: G7070_05190; purine-nucleoside/S-methyl-5'-thioadenosine phosphorylase / adenosine deaminase: G7070_12715.
5) Inosine <=> Hypoxanthine. Inosine + Orthophosphate <=> Hypoxanthine + alpha-D-Ribose 1-phosphate (R01863, EC 2.4.2.1). Catalysed by purine-nucleoside phosphorylase: G7070_00880; purine-nucleoside/S-methyl-5'-thioadenosine phosphorylase / adenosine deaminase: G7070_12715.
6) Hypoxanthine => Xanthine. Reaction R01768 or R01769.
7) Xanthine => Urate. Reaction R02103 or R02107.

## Guanine ribonucleotide biosynthesis, IMP => GDP,GTP (module M00050, partly present)
1) IMP => Xanthosine 5'-phosphate. IMP + NAD+ + H2O <=> Xanthosine 5'-phosphate + NADH + H+ (R01130, EC 1.1.1.205). Catalysed by IMP dehydrogenase: G7070_02550.
2) Xanthosine 5'-phosphate => GMP. Reaction R01230 or R01231.
3) GMP <=> GDP. ATP + GMP <=> ADP + GDP (R00332, EC 2.7.4.8). Catalysed by guanylate kinase: gmk (G7070_16375).
4) GDP <=> GTP. ATP + GDP <=> ADP + GTP (R00330, EC 2.7.4.6). Catalysed by nucleoside-diphosphate kinase: ndk.

## Guanine ribonucleotide degradation, GMP => Urate (module M00959, partly present)
1) GMP => Guanosine. GMP + H2O <=> Guanosine + Orthophosphate (R01227, EC 3.1.3.5). Catalysed by 5'-nucleotidase: G7070_13670.
2) Guanosine <=> Guanine. Guanosine + Orthophosphate <=> Guanine + alpha-D-Ribose 1-phosphate (R02147, EC 2.4.2.1). Catalysed by purine-nucleoside phosphorylase: G7070_00880; purine-nucleoside/S-methyl-5'-thioadenosine phosphorylase / adenosine deaminase: G7070_12715.
3) Guanine => Xanthine. Reaction R01676.
4) Xanthine => Urate. Reaction R02103 or R02107.

## Further reactions
* ADP <=> ATP. ATP + NDP <=> ADP + Nucleoside triphosphate (R00331, EC 2.7.4.6). Catalysed by nucleoside-diphosphate kinase: ndk.
* Hypoxanthine => IMP. IMP + Diphosphate <=> Hypoxanthine + 5-Phospho-alpha-D-ribose 1-diphosphate (R01132, EC 2.4.2.8). Catalysed by hypoxanthine phosphoribosyltransferase: hpt (G7070_05160).
* dGMP => Deoxyguanosine. dGMP + H2O <=> Deoxyguanosine + Orthophosphate (R01968, EC 3.1.3.5). Catalysed by 5'-nucleotidase: G7070_13670.
* Deoxyguanosine <=> Guanine. Deoxyguanosine + Orthophosphate <=> Guanine + 2-Deoxy-D-ribose 1-phosphate (R01969, EC 2.4.2.1). Catalysed by purine-nucleoside phosphorylase: G7070_00880.
* Guanine => GMP. GMP + Diphosphate <=> Guanine + 5-Phospho-alpha-D-ribose 1-diphosphate (R01229, EC 2.4.2.8). Catalysed by hypoxanthine phosphoribosyltransferase: hpt.
* dGMP <=> dGDP. ATP + dGMP <=> ADP + dGDP (R02090, EC 2.7.4.8). Catalysed by guanylate kinase: gmk.
* Uracil => UMP. UMP + Diphosphate <=> Uracil + 5-Phospho-alpha-D-ribose 1-diphosphate (R00966, EC 2.4.2.9). Catalysed by pyrimidine operon attenuation protein / uracil phosphoribosyltransferase: pyrR (G7070_01335).
* UMP => Uridine. UMP + H2O <=> Uridine + Orthophosphate (R00963, EC 3.1.3.5). Catalysed by 5'-nucleotidase: G7070_13670.
* Uridine => UMP. ATP + Uridine <=> ADP + UMP (R00964, EC 2.7.1.48). Catalysed by uridine kinase: G7070_02450.
* Uridine => UMP. GTP + Uridine <=> GDP + UMP (R00968, EC 2.7.1.48). Catalysed by uridine kinase: G7070_02450.
* CMP => Cytidine. CMP + H2O <=> Cytidine + Orthophosphate (R00511, EC 3.1.3.5). Catalysed by 5'-nucleotidase: G7070_13670.
* Cytidine => CMP. ATP + Cytidine <=> ADP + CMP (R00513, EC 2.7.1.48). Catalysed by uridine kinase: G7070_02450.
* CMP <=> CDP. ATP + CMP <=> ADP + CDP (R00512, EC 2.7.4.25). Catalysed by CMP/dCMP kinase: cmk (G7070_16250).
* Cytidine => CMP. GTP + Cytidine <=> GDP + CMP (R00517, EC 2.7.1.48). Catalysed by uridine kinase: G7070_02450.
* Cytidine => Uridine. Cytidine + H2O <=> Uridine + Ammonia (R01878, EC 3.5.4.5). Catalysed by cytidine deaminase: G7070_13390.
* dCMP => dUMP. dCMP + H2O <=> dUMP + Ammonia (R01663, EC 3.5.4.12). Catalysed by dCMP deaminase: G7070_03420.
* dUMP => dUDP. ATP + dUMP <=> ADP + dUDP (R02098, EC 2.7.4.9). Catalysed by dTMP kinase: tmk.
* dUMP => Deoxyuridine. dUMP + H2O <=> Deoxyuridine + Orthophosphate (R02102, EC 3.1.3.5). Catalysed by 5'-nucleotidase: G7070_13670.
* Deoxyuridine => dUMP. ATP + Deoxyuridine <=> ADP + dUMP (R02099, EC 2.7.1.21). Catalysed by thymidine kinase: G7070_15595.
* dCMP => Deoxycytidine. dCMP + H2O <=> Deoxycytidine + Orthophosphate (R01664, EC 3.1.3.5). Catalysed by 5'-nucleotidase: G7070_13670.
* dCMP <=> dCDP. ATP + dCMP <=> ADP + dCDP (R01665, EC 2.7.4.25). Catalysed by CMP/dCMP kinase: cmk.
* Deoxycytidine => Deoxyuridine. Deoxycytidine + H2O <=> Deoxyuridine + Ammonia (R02485, EC 3.5.4.5). Catalysed by cytidine deaminase: G7070_13390.
* dTMP => Thymidine. dTMP + H2O <=> Thymidine + Orthophosphate (R01569, EC 3.1.3.5). Catalysed by 5'-nucleotidase: G7070_13670.
* Thymidine => dTMP. ATP + Thymidine <=> ADP + dTMP (R01567, EC 2.7.1.21). Catalysed by thymidine kinase: G7070_15595.
* Thymidine <=> Thymine. Thymidine + Orthophosphate <=> Thymine + 2-Deoxy-D-ribose 1-phosphate (R01570, EC 2.4.2.4). Catalysed by thymidine phosphorylase: G7070_09815.
* Adenosine <=> Adenine. Adenosine + Orthophosphate <=> Adenine + alpha-D-Ribose 1-phosphate (R01561, EC 2.4.2.1). Catalysed by purine-nucleoside phosphorylase: G7070_00880; purine-nucleoside/S-methyl-5'-thioadenosine phosphorylase / adenosine deaminase: G7070_12715.
* Xanthine => Xanthosine 5'-phosphate. Xanthosine 5'-phosphate + Diphosphate <=> Xanthine + 5-Phospho-alpha-D-ribose 1-diphosphate (R02142, EC 2.4.2.8). Catalysed by hypoxanthine phosphoribosyltransferase: hpt.
* Xanthosine 5'-phosphate => Xanthosine. Xanthosine 5'-phosphate + H2O <=> Xanthosine + Orthophosphate (R02719, EC 3.1.3.5). Catalysed by 5'-nucleotidase: G7070_13670.
* Xanthosine <=> Xanthine. Xanthosine + Orthophosphate <=> Xanthine + alpha-D-Ribose 1-phosphate (R02297, EC 2.4.2.1). Catalysed by purine-nucleoside phosphorylase: G7070_00880.
* XTP => Xanthosine 5'-phosphate. XTP + H2O <=> Xanthosine 5'-phosphate + Diphosphate (R02720, EC 3.6.1.66). Catalysed by XTP/dITP diphosphohydrolase: rdgB (G7070_02125).
* dIDP <=> dITP. ATP + dIDP <=> ADP + dITP (R03530, EC 2.7.4.6). Catalysed by nucleoside-diphosphate kinase: ndk.
* dITP => 2'-Deoxyinosine 5'-phosphate. dITP + H2O <=> 2'-Deoxyinosine 5'-phosphate + Diphosphate (R03531, EC 3.6.1.66). Catalysed by XTP/dITP diphosphohydrolase: rdgB.
* 2'-Deoxyinosine 5'-phosphate => Deoxyinosine. 2'-Deoxyinosine 5'-phosphate + H2O <=> Deoxyinosine + Orthophosphate (R12958, EC 3.1.3.5). Catalysed by 5'-nucleotidase: G7070_13670.
* Deoxyinosine <=> Hypoxanthine. Deoxyinosine + Orthophosphate <=> Hypoxanthine + 2-Deoxy-D-ribose 1-phosphate (R02748, EC 2.4.2.1). Catalysed by purine-nucleoside phosphorylase: G7070_00880.
* IDP <=> ITP. ATP + IDP <=> ADP + ITP (R00722, EC 2.7.4.6). Catalysed by nucleoside-diphosphate kinase: ndk.
* dAMP => Deoxyadenosine. dAMP + H2O <=> Deoxyadenosine + Orthophosphate (R02088, EC 3.1.3.5). Catalysed by 5'-nucleotidase: G7070_13670.
* Deoxyadenosine => Deoxyinosine. Deoxyadenosine + H2O <=> Deoxyinosine + Ammonia (R02556, EC 3.5.4.4). Catalysed by adenosine deaminase: G7070_05190.
* Deoxyadenosine <=> Adenine. Deoxyadenosine + Orthophosphate <=> Adenine + 2-Deoxy-D-ribose 1-phosphate (R02557, EC 2.4.2.1). Catalysed by purine-nucleoside phosphorylase: G7070_00880.

## Modules complete in this genome
* Adenine ribonucleotide biosynthesis, IMP => ADP,ATP (M00049)
* Deoxyribonucleotide biosynthesis, ADP/GDP/CDP/UDP => dATP/dGTP/dCTP/dUTP (M00053)
* Pyrimidine deoxyribonucleotide biosynthesis, UDP => dTTP (M00938)
